Fructose and mannose metabolism in an organism that the file does not name
Subsystem of Published model iAF692, a genome-scale metabolic model of an organism that the file does not name. It holds 2 reactions and 5 genes.
The model file names no subsystems; reactions are grouped by the subsystem or pathway that their identifiers have in BiGG, VMH, KEGG or MetaCyc, so a group may be only a fragment of its pathway.

1. D-Fructose 1-phosphate D-glyceraldehyde-3-phosphate-lyase, EC 4.1.2.13
   D-Fructose 1-phosphate <-> Dihydroxyacetone phosphate + D-Glyceraldehyde  (cytosol)
   Genes: Mbar_A2224 or Mbar_A0753 or Mbar_A0176

2. mannose-1-phosphate guanylyltransferase (GDP) reversible
   GDP + H+ + D-Mannose 1-phosphate <-> GDP-D-mannose + Phosphate  (cytosol)
   Genes: Mbar_A0229 or Mbar_A1937

Genes: Mbar_A2224, Mbar_A0753, Mbar_A0176, Mbar_A0229, Mbar_A1937